One subsystem of 158787.0 (lanl/friendlyNets), a genome-scale metabolic model of Bifidobacterium scardovii: 10 reactions and 11 genes.
The model file names no subsystems; reactions are grouped by the subsystem or pathway that their identifiers have in BiGG, VMH, KEGG or MetaCyc, so a group may be only a fragment of its pathway.

reaction | equation | compartment | EC | gene rule | PMID
ATP:D-ribulose 5-phosphotransferase | D-Ribulose + ATP -> D-Ribulose5-phosphate + ADP + H+ | cytosol | 2.7.1.16, 2.7.1.47 | KFI89956.1 | -
D-xylose aldose-ketose-isomerase | Xylose <-> D-Lyxulose | cytosol | 5.3.1.5 | KFI91512.1 | -
ATP:D-xylulose 5-phosphotransferase | D-Lyxulose + ATP -> D-Xylulose5-phosphate + ADP + H+ | cytosol | 2.7.1.17 | KFI91509.1 | -
L-ribulose-5-phosphate 4-epimerase | L-ribulose-5-phosphate <-> D-Xylulose5-phosphate | cytosol | 5.1.3.4 | KFI89955.1 or KFI91362.1 | -
UTP:alpha-D-glucose-1-phosphate uridylyltransferase | UTP + Glucose-1-phosphate -> UDP-glucose + PPi | cytosol | 2.7.7.9 | KFI91070.1 | -
3-dehydro-L-gulonate-6-phosphate carboxy-lyase | 3-keto-L-gulonate-6-phosphate + H+ -> L-Xylulose 5-phosphate + CO2 | cytosol | 4.1.1.85 | KFI91366.1 | -
L-ribulose-5-phosphate 3-epimerase | L-ribulose-5-phosphate <-> L-Xylulose 5-phosphate | cytosol | 5.-.-.-, 5.1.3.1, 5.1.3.22 | KFI91363.1 | -
L-Arabitol:NADP+ 1-oxidoreductase | L-Lyxitol + NADP <-> NADPH + H+ + L-Arabinose | cytosol | 1.1.1.21 | KFI90186.1 or KFI95569.1 | -
L-Arabinose aldose-ketose-isomerase | L-Arabinose <-> L-Ribulose | cytosol | 5.3.1.4 | KFI89954.1 | -
ATP:L-ribulose 5-phosphotransferase | ATP + L-Ribulose -> ADP + H+ + L-ribulose-5-phosphate | cytosol | 2.7.1.16 | KFI89956.1 | -

Genes: KFI91509.1, KFI89955.1, KFI91362.1, KFI89956.1, KFI89954.1, KFI91512.1, KFI91070.1, KFI91366.1, KFI91363.1, KFI90186.1, KFI95569.1

Subsystem: Pentose and glucuronate interconversions